One subsystem of Leaf427 (apachecolab/GEM-Generation-Pipeline), a genome-scale metabolic model of an organism or community that the file does not name: 7 reactions and 7 genes.

1. 4-(cytidine 5'-diphospho)-2-C-methyl-D-erythritol kinase, EC 2.7.1.148
   4-(cytidine 5'-diphospho)-2-C-methyl-D-erythritol + ATP -> 2-phospho-4-(cytidine 5'-diphospho)-2-C-methyl-D-erythritol + ADP + H+  (cytosol)
   Genes: WP_082537236.1

2. 2-C-methyl-D-erythritol 2,4-cyclodiphosphate synthase, EC 4.6.1.12
   2-phospho-4-(cytidine 5'-diphospho)-2-C-methyl-D-erythritol -> 2-C-methyl-D-erythritol 2,4-cyclodiphosphate + CMP  (cytosol)
   Genes: WP_056691400.1

3. 2C-methyl-D-erythritol 2,4 cyclodiphosphate dehydratase
   2-C-methyl-D-erythritol 2,4-cyclodiphosphate + NADH -> 1-hydroxy-2-methyl-2-(E)-butenyl 4-diphosphate + H_2O + NAD+  (cytosol)
   Genes: WP_056694940.1

4. 1-hydroxy-2-methyl-2-(E)-butenyl 4-diphosphate reductase (dmpp), EC 1.17.1.2
   1-hydroxy-2-methyl-2-(E)-butenyl 4-diphosphate + H+ + NADH -> Dimethylallyl diphosphate + H_2O + NAD+  (cytosol)
   Genes: WP_056692685.1 or WP_056694894.1

5. 1-hydroxy-2-methyl-2-(E)-butenyl 4-diphosphate reductase (ipdp), EC 1.17.1.2
   1-hydroxy-2-methyl-2-(E)-butenyl 4-diphosphate + H+ + NADH -> H_2O + Isopentenyl diphosphate + NAD+  (cytosol)
   Genes: WP_056692685.1 or WP_056694894.1

6. 1-deoxy-D-xylulose 5-phosphate synthase, EC 2.2.1.7
   Glyceraldehyde 3-phosphate + H+ + Pyruvate -> CO_2 + 1-deoxy-D-xylulose 5-phosphate  (cytosol)
   Genes: WP_056694861.1

7. 1-deoxy-D-xylulose reductoisomerase, EC 1.1.1.267
   1-deoxy-D-xylulose 5-phosphate + H+ + NADPH -> 2-C-methyl-D-erythritol 4-phosphate + NADP+  (cytosol)
   Genes: WP_056695142.1

Subsystem: Terpenoid backbone biosynthesis